A KEGG organism pathway
Organism: Vibrio sinaloensis (Prokaryotes > Bacteria > other Gammaproteobacteria > Vibrio)
Projected from a reference pathway through KEGG orthologs, so not all of it need apply to this organism.
Only part of this genome's gene assignments is listed here. (part 3 of 3)

Further reactions:
  Links Glycerol and Glycerone. Glycerol + NAD+ <=> Glycerone + NADH + H+ (R01034, EC 1.1.1.6). Catalysed by glycerol dehydrogenase: MTO69_14845.
  ATP + Glycerone <=> ADP + Glycerone phosphate (R01011, EC 2.7.1.29). Catalysed by glycerone kinase: MTO69_14850.
  Links Triacylglycerol and 1,2-Diacyl-sn-glycerol. Triacylglycerol + H2O <=> 1,2-Diacyl-sn-glycerol + Fatty acid (R02250, EC 3.1.1.3). Catalysed by triacylglycerol lipase: MTO69_08030.
  CDP-diacylglycerol <=> Phosphatidylserine. CDP-diacylglycerol + L-Serine <=> CMP + Phosphatidylserine (R01800, EC 2.7.8.8). Catalysed by CDP-diacylglycerol---serine O-phosphatidyltransferase: pssA (MTO69_00815).
  Phosphatidylserine <=> Phosphatidylethanolamine. Phosphatidylserine <=> Phosphatidylethanolamine + CO2 (R02055, EC 4.1.1.65). Catalysed by phosphatidylserine decarboxylase: asd (MTO69_01290).
  Phosphatidate <=> CDP-diacylglycerol. CTP + Phosphatidate <=> Diphosphate + CDP-diacylglycerol (R01799, EC 2.7.7.41). Catalysed by phosphatidate cytidylyltransferase: MTO69_03140, MTO69_18285.
  Phosphatidate <=> 1-Acyl-sn-glycerol 3-phosphate. Phosphatidate + CoA <=> 1-Acyl-sn-glycerol 3-phosphate + Acyl-CoA (R02241, EC 2.3.1.51). Catalysed by 1-acyl-sn-glycerol-3-phosphate acyltransferase: MTO69_10140, MTO69_11940.
  1,2-Diacyl-sn-glycerol <=> Phosphatidate. ATP + 1,2-Diacyl-sn-glycerol <=> ADP + Phosphatidate (R02240, EC 2.7.1.107). Catalysed by diacylglycerol kinase (ATP): MTO69_12760, MTO69_18840.
  ADP <=> ATP. ATP + NDP <=> ADP + Nucleoside triphosphate (R00331, EC 2.7.4.6). Catalysed by nucleoside-diphosphate kinase: ndk (MTO69_10775).
  L-Glutamate 5-semialdehyde <=> L-Glutamyl 5-phosphate. L-Glutamate 5-semialdehyde + Orthophosphate + NADP+ <=> L-Glutamyl 5-phosphate + NADPH + H+ (R03313, EC 1.2.1.41). Catalysed by glutamate-5-semialdehyde dehydrogenase: MTO69_03055.
  N-Acetyl-L-glutamate 5-semialdehyde <=> N-Acetyl-L-glutamate 5-phosphate. N-Acetyl-L-glutamate 5-semialdehyde + Orthophosphate + NADP+ <=> N-Acetyl-L-glutamate 5-phosphate + NADPH + H+ (R03443, EC 1.2.1.38). Catalysed by N-acetyl-gamma-glutamyl-phosphate reductase: argC (MTO69_00985).
  L-Ornithine <=> Putrescine. L-Ornithine <=> Putrescine + CO2 (R00670, EC 4.1.1.17). Catalysed by ornithine decarboxylase: MTO69_04135.
  sn-Glycerol 3-phosphate <=> Glycerone phosphate. sn-Glycerol 3-phosphate + NAD+ <=> Glycerone phosphate + NADH + H+ (R00842, EC 1.1.1.94). Catalysed by glycerol-3-phosphate dehydrogenase (NAD(P)+): gpsA (MTO69_12540).
  sn-Glycerol 3-phosphate <=> Glycerone phosphate. sn-Glycerol 3-phosphate + NADP+ <=> Glycerone phosphate + NADPH + H+ (R00844, EC 1.1.1.94). Catalysed by glycerol-3-phosphate dehydrogenase (NAD(P)+): gpsA.
  sn-Glycerol 3-phosphate <=> Glycerone phosphate. sn-Glycerol 3-phosphate + FAD <=> Glycerone phosphate + FADH2 (R00848, EC 1.1.5.3). Catalysed by glycerol-3-phosphate dehydrogenase: glpD (MTO69_10550).
  sn-Glycerol 3-phosphate <=> 1-Acyl-sn-glycerol 3-phosphate. sn-Glycerol 3-phosphate + Acyl-CoA <=> 1-Acyl-sn-glycerol 3-phosphate + CoA (R00851, EC 2.3.1.15). Catalysed by glycerol-3-phosphate O-acyltransferase: plsB (MTO69_12765).
  sn-Glycerol 3-phosphate <=> 1-Acyl-sn-glycerol 3-phosphate. Acyl phosphate + sn-Glycerol 3-phosphate <=> 1-Acyl-sn-glycerol 3-phosphate + Orthophosphate (R12241, EC 2.3.1.275). Catalysed by acyl phosphate:glycerol-3-phosphate acyltransferase: plsY (MTO69_11575).
  D-Ribulose 5-phosphate <=> D-Xylulose 5-phosphate (R01529, EC 5.1.3.1). Catalysed by ribulose-phosphate 3-epimerase: rpe (MTO69_01070).
  2-Polyprenyl-6-methoxyphenol <=> 2-Polyprenyl-6-methoxy-1,4-benzoquinone. 2-Polyprenyl-6-methoxyphenol + Oxygen <=> 2-Polyprenyl-6-methoxy-1,4-benzoquinone + H2O (R08773, EC 1.14.13.-). Catalysed by 2-octaprenyl-6-methoxyphenol hydroxylase: ubiH.
  2-Polyprenyl-6-methoxy-1,4-benzoquinone <=> 2-Polyprenyl-3-methyl-6-methoxy-1,4-benzoquinone. 2-Polyprenyl-6-methoxy-1,4-benzoquinone + S-Adenosyl-L-methionine <=> 2-Polyprenyl-3-methyl-6-methoxy-1,4-benzoquinone + S-Adenosyl-L-homocysteine (R08774). Catalysed by demethylmenaquinone methyltransferase / 2-methoxy-6-polyprenyl-1,4-benzoquinol methylase: ubiE.
  2-Polyprenyl-3-methyl-6-methoxy-1,4-benzoquinone <=> 2-Polyprenyl-3-methyl-5-hydroxy-6-methoxy-1,4-benzoquinone. 2-Polyprenyl-3-methyl-6-methoxy-1,4-benzoquinone + Reduced acceptor + Oxygen <=> 2-Polyprenyl-3-methyl-5-hydroxy-6-methoxy-1,4-benzoquinone + Acceptor + H2O (R08775, EC 1.14.13.-). Catalysed by 3-demethoxyubiquinol 3-hydroxylase: MTO69_03475.
  D-Fructose 6-phosphate <=> D-Fructose 1,6-bisphosphate. ATP + D-Fructose 6-phosphate <=> ADP + D-Fructose 1,6-bisphosphate (R00756, EC 2.7.1.11). Catalysed by 6-phosphofructokinase 1: pfkA (MTO69_01115).
  D-Fructose 1,6-bisphosphate <=> Glycerone phosphate + D-Glyceraldehyde 3-phosphate (R01068, EC 4.1.2.13). Catalysed by fructose-bisphosphate aldolase, class II: fbaA (MTO69_11755), MTO69_14800.
  D-Glyceraldehyde 3-phosphate <=> Glycerone phosphate (R01015, EC 5.3.1.1). Catalysed by triosephosphate isomerase (TIM): tpiA (MTO69_01155).
  D-Glyceraldehyde 3-phosphate <=> 3-Phospho-D-glyceroyl phosphate. D-Glyceraldehyde 3-phosphate + Orthophosphate + NAD+ <=> 3-Phospho-D-glyceroyl phosphate + NADH + H+ (R01061, EC 1.2.1.12). Catalysed by glyceraldehyde 3-phosphate dehydrogenase (phosphorylating): gap (MTO69_08905), MTO69_17830.
  D-Glyceraldehyde 3-phosphate + D-Fructose 6-phosphate <=> D-Erythrose 4-phosphate + D-Xylulose 5-phosphate. D-Fructose 6-phosphate + D-Glyceraldehyde 3-phosphate <=> D-Erythrose 4-phosphate + D-Xylulose 5-phosphate (R01067, EC 2.2.1.1). Catalysed by transketolase: tkt (MTO69_11775), tkt (MTO69_14450).
  D-Glyceraldehyde 3-phosphate + Sedoheptulose 7-phosphate <=> D-Xylulose 5-phosphate + D-Ribose 5-phosphate. Sedoheptulose 7-phosphate + D-Glyceraldehyde 3-phosphate <=> D-Ribose 5-phosphate + D-Xylulose 5-phosphate (R01641, EC 2.2.1.1). Catalysed by transketolase: tkt.
  D-Ribose 5-phosphate <=> 5-Phospho-alpha-D-ribose 1-diphosphate. ATP + D-Ribose 5-phosphate <=> AMP + 5-Phospho-alpha-D-ribose 1-diphosphate (R01049, EC 2.7.6.1). Catalysed by ribose-phosphate pyrophosphokinase: MTO69_03875.
  D-Ribose 5-phosphate <=> D-Ribulose 5-phosphate (R01056, EC 5.3.1.6). Catalysed by ribose 5-phosphate isomerase A: rpiA (MTO69_02155).
  D-Glyceraldehyde 3-phosphate + Sedoheptulose 7-phosphate <=> D-Erythrose 4-phosphate + D-Fructose 6-phosphate. Sedoheptulose 7-phosphate + D-Glyceraldehyde 3-phosphate <=> D-Erythrose 4-phosphate + D-Fructose 6-phosphate (R08575, EC 2.2.1.2). Catalysed by transaldolase: tal (MTO69_14445).
  D-Fructose 6-phosphate <=> D-Fructose 1,6-bisphosphate. D-Fructose 1,6-bisphosphate + H2O <=> D-Fructose 6-phosphate + Orthophosphate (R00762, EC 3.1.3.11). Catalysed by fructose-1,6-bisphosphatase II: glpX (MTO69_12645); fructose-1,6-bisphosphatase I: fbp (MTO69_01580).
  2-Oxoadipate <=> Glutaryl-CoA. 2-Oxoadipate + CoA + NAD+ <=> Glutaryl-CoA + CO2 + NADH + H+ (R01933, EC 1.2.1.-). Catalysed by dihydrolipoyl dehydrogenase: lpdA; 2-oxoglutarate dehydrogenase E2 component (dihydrolipoamide succinyltransferase): odhB.
  Indole <=> L-Tryptophan. L-Serine + Indole <=> L-Tryptophan + H2O (R00674, EC 4.2.1.20). Catalysed by tryptophan synthase alpha chain: trpA; tryptophan synthase beta chain: trpB.
  L-Arginine <=> L-Citrulline. L-Arginine + H2O <=> L-Citrulline + Ammonia (R00552, EC 3.5.3.6). Catalysed by arginine deiminase: arcA (MTO69_01785), arcA (MTO69_12470).
  L-Arginine <=> Agmatine. L-Arginine <=> Agmatine + CO2 (R00566, EC 4.1.1.19). Catalysed by arginine decarboxylase: speA (MTO69_16565).
  Agmatine <=> Putrescine. Agmatine + H2O <=> Putrescine + Urea (R01157, EC 3.5.3.11). Catalysed by agmatinase: speB (MTO69_16570).
  Prephenate <=> 3-(4-Hydroxyphenyl)pyruvate. Prephenate + NAD+ <=> 3-(4-Hydroxyphenyl)pyruvate + CO2 + NADH + H+ (R01728, EC 1.3.1.12). Catalysed by chorismate mutase / prephenate dehydrogenase: tyrA.
  Isocitrate <=> Oxalosuccinate. Isocitrate + NADP+ <=> Oxalosuccinate + NADPH + H+ (R01899, EC 1.1.1.42). Catalysed by isocitrate dehydrogenase: MTO69_08705.
  Oxalosuccinate <=> 2-Oxoglutarate. Oxalosuccinate <=> 2-Oxoglutarate + CO2 (R00268, EC 1.1.1.42). Catalysed by isocitrate dehydrogenase: MTO69_08705.
  (S)-Malate <=> Fumarate. (S)-Malate <=> Fumarate + H2O (R01082, EC 4.2.1.2). Catalysed by fumarate hydratase, class I: MTO69_05665.
  D-Glucose 1-phosphate <=> alpha-D-Glucose 6-phosphate (R00959, EC 5.4.2.2). Catalysed by phosphoglucomutase: pgm (MTO69_09760).
  alpha-D-Glucose 6-phosphate <=> beta-D-Glucose 6-phosphate (R02739, EC 5.1.3.15, 5.3.1.9). Catalysed by glucose-6-phosphate 1-epimerase: MTO69_08910; glucose-6-phosphate isomerase: pgi (MTO69_01510).
  beta-D-Glucose 6-phosphate <=> D-Glucono-1,5-lactone 6-phosphate. beta-D-Glucose 6-phosphate + NADP+ <=> D-Glucono-1,5-lactone 6-phosphate + NADPH + H+ (R02736, EC 1.1.1.363, 1.1.1.49). Catalysed by glucose-6-phosphate 1-dehydrogenase: zwf (MTO69_18625).
  D-Glucono-1,5-lactone 6-phosphate <=> 6-Phospho-D-gluconate. D-Glucono-1,5-lactone 6-phosphate + H2O <=> 6-Phospho-D-gluconate (R02035, EC 3.1.1.31). Catalysed by 6-phosphogluconolactonase: MTO69_00645, pgl (MTO69_18620).
  6-Phospho-D-gluconate <=> D-Ribulose 5-phosphate. 6-Phospho-D-gluconate + NADP+ <=> D-Ribulose 5-phosphate + CO2 + NADPH + H+ (R01528, EC 1.1.1.44). Catalysed by 6-phosphogluconate dehydrogenase: gnd (MTO69_18615).
  6-Phospho-D-gluconate <=> D-Ribulose 5-phosphate. 6-Phospho-D-gluconate + NAD+ <=> D-Ribulose 5-phosphate + CO2 + NADH + H+ (R10221, EC 1.1.1.343). Catalysed by 6-phosphogluconate dehydrogenase: gnd.
  beta-D-Glucose 6-phosphate <=> D-Glucono-1,5-lactone 6-phosphate. beta-D-Glucose 6-phosphate + NAD+ <=> D-Glucono-1,5-lactone 6-phosphate + NADH + H+ (R10907, EC 1.1.1.363). Catalysed by glucose-6-phosphate 1-dehydrogenase: zwf.
  alpha-D-Glucose 6-phosphate <=> beta-D-Fructose 6-phosphate (R02740, EC 5.3.1.9). Catalysed by glucose-6-phosphate isomerase: pgi.
  alpha-D-Glucose 6-phosphate <=> D-Fructose 6-phosphate (R13199, EC 5.3.1.9). Catalysed by glucose-6-phosphate isomerase: pgi.
  D-Glucose 1-phosphate <=> D-Glucose 6-phosphate (R08639, EC 5.4.2.2). Catalysed by phosphoglucomutase: pgm.
  D-Gluconic acid <=> 6-Phospho-D-gluconate. ATP + D-Gluconic acid <=> ADP + 6-Phospho-D-gluconate (R01737, EC 2.7.1.12). Catalysed by gluconokinase: MTO69_14715.
  D-Glucose 6-phosphate <=> D-Fructose 6-phosphate (R00771, EC 5.3.1.9). Catalysed by glucose-6-phosphate isomerase: pgi.
  1D-myo-Inositol 3-phosphate <=> myo-Inositol. 1D-myo-Inositol 3-phosphate + H2O <=> myo-Inositol + Orthophosphate (R01187, EC 3.1.3.25). Catalysed by myo-inositol-1(or 4)-monophosphatase: suhB (MTO69_10830).
  Starch <=> D-Glucose 1-phosphate. Starch + Orthophosphate <=> Amylose + D-Glucose 1-phosphate (R02111, EC 2.4.1.1). Catalysed by glycogen phosphorylase: MTO69_17160; 4-alpha-glucanotransferase: malQ (MTO69_17165); pullulanase: pulA (MTO69_14050).
  Starch <=> Maltose + Dextrin. Starch <=> Dextrin + Maltose (R02112, EC 3.2.1.1). Catalysed by alpha-amylase: MTO69_17550, MTO69_17980, MTO69_18440.
  Maltodextrin <=> Maltose. Maltodextrin + H2O <=> Maltose (R11262, EC 3.2.1.1). Catalysed by alpha-amylase: MTO69_17550, MTO69_17980, MTO69_18440.
  L-Homoserine <=> O-Succinyl-L-homoserine. Succinyl-CoA + L-Homoserine <=> CoA + O-Succinyl-L-homoserine (R01777, EC 2.3.1.46). Catalysed by homoserine O-succinyltransferase/O-acetyltransferase: metA (MTO69_07305).
  O-Succinyl-L-homoserine <=> Succinate + L-Cystathionine. O-Succinyl-L-homoserine + L-Cysteine <=> L-Cystathionine + Succinate (R03260, EC 2.5.1.48). Catalysed by cystathionine gamma-synthase: MTO69_12625.
  Succinate <=> Succinyl-CoA. ATP + Succinate + CoA <=> ADP + Orthophosphate + Succinyl-CoA (R00405, EC 6.2.1.5). Catalysed by succinyl-CoA synthetase alpha subunit: sucD (MTO69_09705); succinyl-CoA synthetase beta subunit: sucC (MTO69_09710).
  Succinate <=> Fumarate. Quinone + Succinate <=> Hydroquinone + Fumarate (R02164, EC 1.3.5.1). Catalysed by succinate dehydrogenase flavoprotein subunit: sdhA (MTO69_09730); succinate dehydrogenase iron-sulfur subunit: MTO69_09725; succinate dehydrogenase cytochrome b subunit: sdhC (MTO69_09740); succinate dehydrogenase membrane anchor subunit: sdhD (MTO69_09735); succinate dehydrogenase flavoprotein subunit: frdA (MTO69_12560); succinate dehydrogenase iron-sulfur subunit: MTO69_12565; succinate dehydrogenase subunit C: frdC (MTO69_12570); succinate dehydrogenase subunit D: frdD (MTO69_12575).
  L-Threonine <=> Glycine. L-Threonine <=> Glycine + Acetaldehyde (R00751, EC 4.1.2.48). Catalysed by threonine aldolase: ltaE (MTO69_15030).
  L-Threonine <=> 2-Oxobutanoate. L-Threonine <=> 2-Oxobutanoate + Ammonia (R00996, EC 4.3.1.19). Catalysed by threonine dehydratase: ilvA.
  Fe-coproporphyrin III <=> Coproporphyrin III. Fe-coproporphyrin III + 2 H+ <=> Coproporphyrin III + Fe2+ (R11329, EC 4.99.1.9). Catalysed by protoporphyrin/coproporphyrin ferrochelatase: hemH.
  Aminofructose 6-phosphate <=> Iminoerythrose 4-phosphate. Aminofructose 6-phosphate + D-Ribose 5-phosphate <=> Iminoerythrose 4-phosphate + Sedoheptulose 7-phosphate (R06590, EC 2.2.1.1). Catalysed by transketolase: tkt.
  AMP <=> ADP. ATP + AMP <=> 2 ADP (R00127, EC 2.7.4.3). Catalysed by adenylate kinase: adk (MTO69_03605), MTO69_18520.
  IMP <=> 1-(5'-Phosphoribosyl)-5-formamido-4-imidazolecarboxamide. IMP + H2O <=> 1-(5'-Phosphoribosyl)-5-formamido-4-imidazolecarboxamide (R01127, EC 3.5.4.10). Catalysed by phosphoribosylaminoimidazolecarboxamide formyltransferase / IMP cyclohydrolase: purH (MTO69_00900).
  IMP <=> Xanthosine 5'-phosphate. IMP + NAD+ + H2O <=> Xanthosine 5'-phosphate + NADH + H+ (R01130, EC 1.1.1.205). Catalysed by IMP dehydrogenase: guaB (MTO69_10200).
  Xanthosine 5'-phosphate <=> Xanthine. Xanthosine 5'-phosphate + Diphosphate <=> Xanthine + 5-Phospho-alpha-D-ribose 1-diphosphate (R02142, EC 2.4.2.22, 2.4.2.8). Catalysed by hypoxanthine phosphoribosyltransferase: hpt (MTO69_11385); xanthine phosphoribosyltransferase: tet(34) (MTO69_03035).
  Xanthosine 5'-phosphate <=> Xanthosine. Xanthosine 5'-phosphate + H2O <=> Xanthosine + Orthophosphate (R02719, EC 3.1.3.5). Catalysed by 5'-nucleotidase: MTO69_14030; 5'/3'-nucleotidase: surE (MTO69_11535); 5'-nucleotidase / UDP-sugar diphosphatase: ushA (MTO69_03920).
  Xanthosine <=> Xanthine. Xanthosine + Orthophosphate <=> Xanthine + alpha-D-Ribose 1-phosphate (R02297, EC 2.4.2.1). Catalysed by purine-nucleoside phosphorylase: deoD (MTO69_02850), deoD (MTO69_15730); purine/pyrimidine-nucleoside phosphorylase: MTO69_17575.
  L-Asparagine <=> L-Aspartate. L-Asparagine + H2O <=> L-Aspartate + Ammonia (R00485, EC 3.5.1.1). Catalysed by L-asparaginase: ansA (MTO69_04520); L-asparaginase / beta-aspartyl-peptidase: MTO69_12365.
  Sulfate <=> Adenylyl sulfate. ATP + Sulfate <=> Diphosphate + Adenylyl sulfate (R00529, EC 2.7.7.4). Catalysed by sulfate adenylyltransferase subunit 1: cysN (MTO69_12155); sulfate adenylyltransferase subunit 2: cysD (MTO69_12160).
  L-Asparagine <=> L-Aspartate. ATP + L-Aspartate + L-Glutamine + H2O <=> AMP + Diphosphate + L-Asparagine + L-Glutamate (R00578, EC 6.3.5.4). Catalysed by asparagine synthase (glutamine-hydrolysing): asnB (MTO69_09820).
  N-Acetylornithine <=> L-Ornithine. N-Acetylornithine + H2O <=> Acetate + L-Ornithine (R00669, EC 3.5.1.16). Catalysed by acetylornithine deacetylase: argE (MTO69_00980).
  (S)-Lactate <=> Pyruvate. (S)-Lactate + NAD+ <=> Pyruvate + NADH + H+ (R00703, EC 1.1.1.27). Catalysed by L-lactate dehydrogenase: MTO69_06110.
  Ethanol <=> Acetaldehyde. Ethanol + NAD+ <=> Acetaldehyde + NADH + H+ (R00754, EC 1.1.1.1). Catalysed by S-(hydroxymethyl)glutathione dehydrogenase / alcohol dehydrogenase: MTO69_09920; acetaldehyde dehydrogenase / alcohol dehydrogenase: adhE (MTO69_04275); alcohol dehydrogenase: yiaY (MTO69_15100).
  5-Phosphoribosylamine <=> 5-Phospho-alpha-D-ribose 1-diphosphate. 5-Phosphoribosylamine + Diphosphate + L-Glutamate <=> L-Glutamine + 5-Phospho-alpha-D-ribose 1-diphosphate + H2O (R01072, EC 2.4.2.14). Catalysed by amidophosphoribosyltransferase: purF (MTO69_09290).
  L-Leucine <=> 4-Methyl-2-oxopentanoate. L-Leucine + 2-Oxoglutarate <=> 4-Methyl-2-oxopentanoate + L-Glutamate (R01090, EC 2.6.1.42). Catalysed by branched-chain amino acid aminotransferase: ilvE.
  Butanoyl-CoA <=> Crotonoyl-CoA. Butanoyl-CoA + NAD+ <=> Crotonoyl-CoA + NADH + H+ (R01171, EC 1.3.1.44). Catalysed by enoyl-[acyl-carrier protein] reductase / trans-2-enoyl-CoA reductase (NAD+): MTO69_08340, MTO69_13895.
  alpha-D-Glucose <=> beta-D-Glucose (R01602, EC 5.1.3.3). Catalysed by aldose 1-epimerase: galM (MTO69_10595), MTO69_14820.
  Apo-[acyl-carrier protein] <=> Acyl-carrier protein. CoA + Apo-[acyl-carrier protein] <=> Adenosine 3',5'-bisphosphate + Acyl-carrier protein (R01625, EC 2.7.8.7). Catalysed by holo-[acyl-carrier protein] synthase: acpS (MTO69_02270).
  (S)-3-Hydroxybutanoyl-CoA <=> Acetoacetyl-CoA. (S)-3-Hydroxybutanoyl-CoA + NAD+ <=> Acetoacetyl-CoA + NADH + H+ (R01975, EC 1.1.1.35). Catalysed by 3-hydroxyacyl-CoA dehydrogenase / enoyl-CoA hydratase / 3-hydroxybutyryl-CoA epimerase: fadJ (MTO69_09090); 3-hydroxyacyl-CoA dehydrogenase / enoyl-CoA hydratase / 3-hydroxybutyryl-CoA epimerase / enoyl-CoA isomerase: fadB (MTO69_13495).
  N-Acetylornithine <=> N-Acetyl-L-glutamate 5-semialdehyde. N-Acetylornithine + 2-Oxoglutarate <=> N-Acetyl-L-glutamate 5-semialdehyde + L-Glutamate (R02283, EC 2.6.1.11). Catalysed by acetylornithine/N-succinyldiaminopimelate aminotransferase: MTO69_12435.
  Prunasin <=> Mandelonitrile. Prunasin + H2O <=> Mandelonitrile + D-Glucose (R02558, EC 3.2.1.21). Catalysed by beta-glucosidase: MTO69_15945.
  Prunasin <=> Amygdalin. Prunasin + D-Glucose <=> Amygdalin + H2O (R02985, EC 3.2.1.21). Catalysed by beta-glucosidase: MTO69_15945.
  (S)-3-Hydroxybutanoyl-CoA <=> Crotonoyl-CoA. (S)-3-Hydroxybutanoyl-CoA <=> Crotonoyl-CoA + H2O (R03026, EC 4.2.1.17). Catalysed by 3-hydroxyacyl-CoA dehydrogenase / enoyl-CoA hydratase / 3-hydroxybutyryl-CoA epimerase: fadJ; 3-hydroxyacyl-CoA dehydrogenase / enoyl-CoA hydratase / 3-hydroxybutyryl-CoA epimerase / enoyl-CoA isomerase: fadB.
  Links (S)-2-Methylbutanoyl-CoA and CoA. (S)-2-Methylbutanoyl-CoA + Enzyme N6-(dihydrolipoyl)lysine <=> CoA + [Dihydrolipoyllysine-residue (2-methylpropanoyl)transferase] S-(2-methylbutanoyl)dihydrolipoyllysine (R03174, EC 2.3.1.168). Catalysed by 2-oxoisovalerate dehydrogenase E2 component (dihydrolipoyl transacylase): MTO69_14925.
  5-Phosphoribosylamine <=> 5'-Phosphoribosylglycinamide. ATP + 5-Phosphoribosylamine + Glycine <=> ADP + Orthophosphate + 5'-Phosphoribosylglycinamide (R04144, EC 6.3.4.13). Catalysed by phosphoribosylamine---glycine ligase: purD (MTO69_00895).
  5'-Phosphoribosylglycinamide <=> 5'-Phosphoribosyl-N-formylglycinamide. 10-Formyltetrahydrofolate + 5'-Phosphoribosylglycinamide <=> Tetrahydrofolate + 5'-Phosphoribosyl-N-formylglycinamide (R04325, EC 2.1.2.2). Catalysed by phosphoribosylglycinamide formyltransferase 1: purN (MTO69_09870).
  5'-Phosphoribosyl-N-formylglycinamide <=> 2-(Formamido)-N1-(5'-phosphoribosyl)acetamidine. ATP + 5'-Phosphoribosyl-N-formylglycinamide + L-Glutamine + H2O <=> ADP + Orthophosphate + 2-(Formamido)-N1-(5'-phosphoribosyl)acetamidine + L-Glutamate (R04463, EC 6.3.5.3). Catalysed by phosphoribosylformylglycinamidine synthase: purL (MTO69_09895).
  2-(Formamido)-N1-(5'-phosphoribosyl)acetamidine <=> Aminoimidazole ribotide. ATP + 2-(Formamido)-N1-(5'-phosphoribosyl)acetamidine <=> ADP + Orthophosphate + Aminoimidazole ribotide (R04208, EC 6.3.3.1). Catalysed by phosphoribosylformylglycinamidine cyclo-ligase: purM (MTO69_09865).
  Aminoimidazole ribotide <=> 5-Carboxyamino-1-(5-phospho-D-ribosyl)imidazole. ATP + Aminoimidazole ribotide + HCO3- <=> ADP + Orthophosphate + 5-Carboxyamino-1-(5-phospho-D-ribosyl)imidazole (R07404, EC 6.3.4.18). Catalysed by 5-(carboxyamino)imidazole ribonucleotide synthase: MTO69_00200.
  5-Carboxyamino-1-(5-phospho-D-ribosyl)imidazole <=> 1-(5-Phospho-D-ribosyl)-5-amino-4-imidazolecarboxylate (R07405, EC 5.4.99.18). Catalysed by 5-(carboxyamino)imidazole ribonucleotide mutase: purE (MTO69_00205).
  1-(5-Phospho-D-ribosyl)-5-amino-4-imidazolecarboxylate <=> 1-(5'-Phosphoribosyl)-5-amino-4-(N-succinocarboxamide)-imidazole. ATP + 1-(5-Phospho-D-ribosyl)-5-amino-4-imidazolecarboxylate + L-Aspartate <=> ADP + Orthophosphate + 1-(5'-Phosphoribosyl)-5-amino-4-(N-succinocarboxamide)-imidazole (R04591, EC 6.3.2.6). Catalysed by phosphoribosylaminoimidazole-succinocarboxamide synthase: MTO69_06095.
  1-(5'-Phosphoribosyl)-5-amino-4-(N-succinocarboxamide)-imidazole <=> 1-(5'-Phosphoribosyl)-5-amino-4-imidazolecarboxamide. 1-(5'-Phosphoribosyl)-5-amino-4-(N-succinocarboxamide)-imidazole <=> Fumarate + 1-(5'-Phosphoribosyl)-5-amino-4-imidazolecarboxamide (R04559, EC 4.3.2.2). Catalysed by adenylosuccinate lyase: purB (MTO69_08220).
  1-(5'-Phosphoribosyl)-5-amino-4-imidazolecarboxamide <=> 1-(5'-Phosphoribosyl)-5-formamido-4-imidazolecarboxamide. 10-Formyltetrahydrofolate + 1-(5'-Phosphoribosyl)-5-amino-4-imidazolecarboxamide <=> Tetrahydrofolate + 1-(5'-Phosphoribosyl)-5-formamido-4-imidazolecarboxamide (R04560, EC 2.1.2.3). Catalysed by phosphoribosylaminoimidazolecarboxamide formyltransferase / IMP cyclohydrolase: purH.
  5'-Phosphoribosylglycinamide <=> 5'-Phosphoribosyl-N-formylglycinamide. Formate + ATP + 5'-Phosphoribosylglycinamide <=> ADP + Orthophosphate + 5'-Phosphoribosyl-N-formylglycinamide (R06974, EC 6.3.1.21). Catalysed by phosphoribosylglycinamide formyltransferase 2: purT (MTO69_07445).
  (2S,3S)-3-Hydroxy-2-methylbutanoyl-CoA <=> 2-Methylacetoacetyl-CoA. (2S,3S)-3-Hydroxy-2-methylbutanoyl-CoA + NAD+ <=> 2-Methylacetoacetyl-CoA + NADH + H+ (R04203, EC 1.1.1.35). Catalysed by 3-hydroxyacyl-CoA dehydrogenase / enoyl-CoA hydratase / 3-hydroxybutyryl-CoA epimerase: fadJ; 3-hydroxyacyl-CoA dehydrogenase / enoyl-CoA hydratase / 3-hydroxybutyryl-CoA epimerase / enoyl-CoA isomerase: fadB.
  (2S,3S)-3-Hydroxy-2-methylbutanoyl-CoA <=> 2-Methylbut-2-enoyl-CoA. (2S,3S)-3-Hydroxy-2-methylbutanoyl-CoA <=> 2-Methylbut-2-enoyl-CoA + H2O (R04204, EC 4.2.1.17). Catalysed by 3-hydroxyacyl-CoA dehydrogenase / enoyl-CoA hydratase / 3-hydroxybutyryl-CoA epimerase: fadJ; 3-hydroxyacyl-CoA dehydrogenase / enoyl-CoA hydratase / 3-hydroxybutyryl-CoA epimerase / enoyl-CoA isomerase: fadB.
  2-Octaprenyl-6-methoxy-1,4-benzoquinone <=> 2-Octaprenyl-3-methyl-6-methoxy-1,4-benzoquinone. 2-Octaprenyl-6-methoxy-1,4-benzoquinone + S-Adenosyl-L-methionine <=> 2-Octaprenyl-3-methyl-6-methoxy-1,4-benzoquinone + S-Adenosyl-L-homocysteine (R04990). Catalysed by demethylmenaquinone methyltransferase / 2-methoxy-6-polyprenyl-1,4-benzoquinol methylase: ubiE.
  2-Octaprenyl-3-methyl-5-hydroxy-6-methoxy-1,4-benzoquinone <=> Ubiquinone-8. 2-Octaprenyl-3-methyl-5-hydroxy-6-methoxy-1,4-benzoquinone + S-Adenosyl-L-methionine <=> Ubiquinone-8 + S-Adenosyl-L-homocysteine (R05614, EC 2.1.1.64). Catalysed by 2-polyprenyl-6-hydroxyphenyl methylase / 3-demethylubiquinone-9 3-methyltransferase: ubiG.
  UDP-glucose <=> D-Glucose 1-phosphate. UTP + D-Glucose 1-phosphate <=> Diphosphate + UDP-glucose (R00289, EC 2.7.7.9). Catalysed by UTP--glucose-1-phosphate uridylyltransferase: galU (MTO69_01645).
  D-Fructose <=> D-Fructose 6-phosphate. ATP + D-Fructose <=> ADP + D-Fructose 6-phosphate (R00760, EC 2.7.1.4). Catalysed by fructokinase: MTO69_07770.
  Sucrose <=> D-Fructose. Sucrose + H2O <=> D-Fructose + D-Glucose (R00801, EC 3.2.1.20, 3.2.1.26). Catalysed by alpha-glucosidase: malZ (MTO69_17675); beta-fructofuranosidase: MTO69_07780.
  (S)-3-Methyl-2-oxopentanoic acid + Enzyme N6-(lipoyl)lysine <=> [Dihydrolipoyllysine-residue (2-methylpropanoyl)transferase] S-(2-methylbutanoyl)dihydrolipoyllysine + CO2 (R04225, EC 1.2.4.4). Catalysed by 2-oxoisovalerate dehydrogenase E1 component subunit alpha: pdhA (MTO69_14915); 2-oxoisovalerate dehydrogenase E1 component subunit beta: MTO69_14920.
  Enzyme N6-(dihydrolipoyl)lysine + NAD+ <=> Enzyme N6-(lipoyl)lysine + NADH + H+ (R07618, EC 1.8.1.4). Catalysed by dihydrolipoyl dehydrogenase: lpdA.
  Sinigrin-6-phosphate + H2O <=> Allyl isothiocyanate + Sulfate + D-Glucose 6-phosphate (R13792, EC 3.2.1.86). Catalysed by 6-phospho-beta-glucosidase: ascB (MTO69_16780).

Other genes on the map:
  glpE (MTO69_12790): thiosulfate sulfurtransferase GlpE [K02439; EC 2.8.1.1]
  plsX (MTO69_04610): phosphate acyltransferase PlsX [K03621; EC 2.3.1.274]

Name of this pathway: Biosynthesis of secondary metabolites - Vibrio sinaloensis
KEGG pathway vsi01110

Modules complete in this genome:
  Valine/isoleucine biosynthesis, pyruvate => valine / 2-oxobutanoate => isoleucine (M00019)
  Cysteine biosynthesis, serine => cysteine (M00021)
  Shikimate pathway, phosphoenolpyruvate + erythrose-4P => chorismate (M00022)
  Tryptophan biosynthesis, chorismate => tryptophan (M00023)
  Phenylalanine biosynthesis, chorismate => phenylpyruvate => phenylalanine (M00024)
  Riboflavin biosynthesis, plants and bacteria, GTP => riboflavin/FMN/FAD (M00125)
  Histidine biosynthesis, PRPP => histidine (M00026)
  Glyoxylate cycle (M00012)
  Menaquinone biosynthesis, chorismate (+ polyprenyl-PP) => menaquinol (M00116)
  Ubiquinone biosynthesis, prokaryotes, chorismate (+ polyprenyl-PP) => ubiquinol (M00117)
  Threonine biosynthesis, aspartate => homoserine => threonine (M00018)
  Heme biosynthesis, plants and bacteria, glutamate => heme (M00121)
  Leucine biosynthesis, 2-oxoisovalerate => 2-oxoisocaproate (M00432)
  dTDP-L-Rha biosynthesis, Glc-1P => dTDP-L-Rha (M00793)
  Aerobactin biosynthesis, lysine => aerobactin (M00918)

Related pathways:
  Glycolysis / Gluconeogenesis; Citrate cycle (TCA cycle); Pentose phosphate pathway; Ascorbate and aldarate metabolism; Mycolic acid biosynthesis; Ubiquinone and other terpenoid-quinone biosynthesis; Arginine biosynthesis; Purine metabolism; Alanine, aspartate and glutamate metabolism; Glycine, serine and threonine metabolism; Monobactam biosynthesis; Cysteine and methionine metabolism; Valine, leucine and isoleucine degradation; Valine, leucine and isoleucine biosynthesis; Lysine biosynthesis; Carbapenem biosynthesis; Histidine metabolism; Tryptophan metabolism; Phenylalanine, tyrosine and tryptophan biosynthesis; Novobiocin biosynthesis; Cyanoamino acid metabolism; Starch and sucrose metabolism; Streptomycin biosynthesis; Polyketide sugar unit biosynthesis; Acarbose and validamycin biosynthesis; Glycerophospholipid metabolism; alpha-Linolenic acid metabolism; Glyoxylate and dicarboxylate metabolism; Butanoate metabolism; Riboflavin metabolism; Pantothenate and CoA biosynthesis; Porphyrin metabolism; Terpenoid backbone biosynthesis; Biosynthesis of various other secondary metabolites; Biosynthesis of various plant secondary metabolites
